One subsystem of SRR9205623.asm1 (Gibbons-Lab/2021_microbiome_course_data), a genome-scale metabolic model of an organism or community that the file does not name: 3 reactions and 2 genes.
The model file names no subsystems; reactions are grouped by the subsystem or pathway that their identifiers have in BiGG, VMH, KEGG or MetaCyc, so a group may be only a fragment of its pathway.

1. Alpha-N-arabinofuranosidase
   Alpha-L-Arabinan (3 subunits) + 2 H2O => 3 L-Arabinose  (extracellular space)
   Genes: k141_44_21
   MetaNetX MNXR95166

2. D-arabinitol transport in via proton symporter
   D-Arabitol [extracellular space] + H+ [extracellular space] => D-Arabitol [cytosol] + H+ [cytosol]
   Genes: k141_46_203
   MetaNetX MNXR95189

3. D-arabitol dehydrogenase, EC 1.1.1.11
   D-Arabitol + Nicotinamide adenine dinucleotide <=> H+ + Nicotinamide adenine dinucleotide - reduced + D-Xylulose  (cytosol)
   Rhea 17921, 17922; KEGG R05604; MetaNetX MNXR95188

Genes: k141_44_21, k141_46_203

Subsystem: Pentose and glucuronate interconversions